One subsystem of KBase model GCF_000300235.2, a genome-scale metabolic model of Thalassospira xiamenensis M-5 = DSM 17429: 49 reactions and 43 genes.
The model file names no subsystems; reactions are grouped by the subsystem or pathway that their identifiers have in BiGG, VMH, KEGG or MetaCyc, so a group may be only a fragment of its pathway.

1. ATP:CMP phosphotransferase, EC 2.7.4.14, 2.7.4.25
   ATP + CMP + H+ <-> ADP + CDP  (cytosol)
   Genes: cmk

2. 2'-Deoxycytidine diphosphate:oxidized-thioredoxin 2'-oxidoreductase, EC 1.17.4.1
   CDP + trdrd -> H2O + dCDP + trdox  (cytosol)
   Genes: TH3_RS12580 or TH3_RS12585

3. ATP:dCDP phosphotransferase, EC 2.7.4.6
   ATP + dCDP <-> ADP + dCTP  (cytosol)
   Genes: ndk

4. dCTP aminohydrolase, EC 3.5.4.13
   H2O + H+ + dCTP -> NH3 + dUTP  (cytosol)
   Genes: dcd

5. ATP:dUDP phosphotransferase, EC 2.7.4.6
   ATP + dUDP <-> ADP + dUTP  (cytosol)
   Genes: ndk

6. dUTP nucleotidohydrolase, EC 3.6.1.19, 3.6.1.23
   H2O + dUTP -> PPi + 2 H+ + dUMP  (cytosol)
   Genes: dut

7. ATP:deoxyuridine 5'-phosphotransferase, EC 2.7.1.21
   ATP + Deoxyuridine <-> ADP + H+ + dUMP  (cytosol)
   Genes: TH3_RS09100

8. 2'-Deoxyuridine 5'-monophosphate phosphohydrolase, EC 3.1.3.5
   H2O + dUMP -> Phosphate + Deoxyuridine  (cytosol)
   Genes: TH3_RS09210 or surE

9. deoxyuridine:orthophosphate 2-deoxy-D-ribosyltransferase, EC 2.4.2.1, 2.4.2.23, 2.4.2.3
   Phosphate + Deoxyuridine <-> Uracil + deoxyribose-1-phosphate  (cytosol)
   Genes: TH3_RS09255

10. uracil hydro-lyase (adding D-ribose 5-phosphate;pseudouridine-5'-phosphate-forming), EC 3.2.-.-, 4.2.1.70
   Uracil + ribose-5-phosphate -> H2O + Pseudouridine 5'-phosphate  (cytosol)
   Genes: (truA and truB) or (TH3_RS08710 and TH3_RS01220 and TH3_RS06215 and TH3_RS01285)

11. UMP:diphosphate phospho-alpha-D-ribosyltransferase, EC 2.4.2.9
   Uracil + PRPP -> PPi + H+ + UMP  (cytosol)
   Genes: upp

12. Uridine 5'-monophosphate phosphohydrolase, EC 3.1.3.5
   H2O + UMP -> Phosphate + Uridine  (cytosol)
   Genes: TH3_RS09210

13. ATP:UMP phosphotransferase, EC 2.7.4.14, 2.7.4.22, 2.7.4.4
   ATP + H+ + UMP -> ADP + UDP  (cytosol)

14. 5,6-Dihydrouracil:NADP+ oxidoreductase, EC 1.3.1.2
   NADP + Hydrouracil <-> NADPH + H+ + Uracil  (cytosol)
   Genes: preA

15. thymidine:phosphate deoxy-alpha-D-ribosyltransferase, EC 2.4.2.2, 2.4.2.4
   Phosphate + Thymidine <-> Thymine + deoxyribose-1-phosphate  (cytosol)
   Genes: deoA

16. 5,6-Dihydrothymine:NADP+ oxidoreductase, EC 1.3.1.2
   NADP + Dihydrothymine <-> NADPH + H+ + Thymine  (cytosol)
   Genes: preA

17. 5,10-Methylenetetrahydrofolate:dUMP C-methyltransferase, EC 2.1.1.45
   5-10-Methylenetetrahydrofolate + dUMP -> dTMP + Dihydrofolate  (cytosol)
   Genes: TH3_RS05305

18. Thymidylate 5'-phosphohydrolase, EC 3.1.3.35, 3.1.3.5
   H2O + dTMP -> Phosphate + Thymidine  (cytosol)
   Genes: TH3_RS09210

19. ATP:thymidine 5'-phosphotransferase, EC 2.7.1.21
   ATP + Thymidine <-> ADP + H+ + dTMP  (cytosol)
   Genes: TH3_RS09100

20. ATP:dTMP phosphotransferase, EC 2.7.4.12, 2.7.4.13, 2.7.4.9
   ATP + H+ + dTMP <-> ADP + dTDP  (cytosol)
   Genes: TH3_RS22335 and tmk

21. ATP:dTDP phosphotransferase, EC 2.7.4.6
   ATP + dTDP <-> ADP + TTP  (cytosol)
   Genes: ndk

22. ATP:dCMP phosphotransferase, EC 2.7.4.14, 2.7.4.25
   ATP + H+ + dCMP <-> ADP + dCDP  (cytosol)
   Genes: cmk

23. NADPH:oxidized-thioredoxin oxidoreductase, EC 1.6.4.5, 1.8.1.9
   NADPH + H+ + trdox <-> NADP + trdrd  (cytosol)
   Genes: TH3_RS05070 and trxB and TH3_RS19300 and TH3_RS04130 and TH3_RS04255

24. 2'-Deoxyuridine 5'-diphosphate:oxidized-thioredoxin 2'-oxidoreductase, EC 1.17.4.1
   UDP + trdrd -> H2O + dUDP + trdox  (cytosol)
   Genes: TH3_RS12580 or TH3_RS12585

25. ATP:CDP phosphotransferase, EC 2.7.4.6
   ATP + CDP <-> ADP + CTP  (cytosol)
   Genes: ndk

26. UTP:ammonia ligase(ADP-forming), EC 6.3.4.2
   ATP + NH3 + UTP <-> ADP + Phosphate + CTP + 2 H+  (cytosol)
   Genes: TH3_RS10440 and TH3_RS15270

27. CTP aminohydrolase, EC 3.5.4.13
   H2O + CTP + H+ -> NH3 + UTP  (cytosol)
   Genes: dcd

28. UTP:L-glutamine amido-ligase (ADP-forming), EC 6.3.4.2
   H2O + ATP + L-Glutamine + UTP -> ADP + Phosphate + L-Glutamate + CTP + 2 H+  (cytosol)
   Genes: TH3_RS10440 and TH3_RS15270

29. ATP:UDP phosphotransferase, EC 2.7.4.6
   ATP + UDP <-> ADP + UTP  (cytosol)
   Genes: ndk

30. 2'-Deoxycytidine 5'-monophosphate phosphohydrolase, EC 3.1.3.-, 3.1.3.5
   H2O + dCMP -> Phosphate + Deoxycytidine  (cytosol)
   Genes: TH3_RS09210

31. Deoxycytidine aminohydrolase, EC 3.5.4.14, 3.5.4.5
   H2O + H+ + Deoxycytidine -> NH3 + Deoxyuridine  (cytosol)
   Genes: cdd

32. Cytosine aminohydrolase, EC 3.5.4.1
   H2O + H+ + Cytosine -> NH3 + Uracil  (cytosol)
   Genes: TH3_RS01960

33. dCMP aminohydrolase, EC 3.5.4.12
   H2O + H+ + dCMP -> NH3 + dUMP  (cytosol)
   Genes: TH3_RS07920

34. Orotidine-5'-phosphate:diphosphate phospho-alpha-D-ribosyl-transferase, EC 2.4.2.10
   PRPP + Orotate -> PPi + H+ + Orotidylic acid  (cytosol)
   Genes: TH3_RS06895

35. orotidine-5'-phosphate carboxy-lyase (UMP-forming), EC 4.1.1.23
   H+ + Orotidylic acid -> CO2 + UMP  (cytosol)
   Genes: pyrF

36. (S)-Dihydroorotate amidohydrolase, EC 3.5.2.3
   H2O + S-Dihydroorotate <-> H+ + N-Carbamoyl-L-aspartate  (cytosol)
   Genes: pyrC and TH3_RS09025

37. 2',3'-Cyclic CMP 3'-nucleotidohydrolase, EC 3.1.4.16
   H2O + 2',3'-Cyclic CMP -> H+ + 3'-CMP  (cytosol)
   Genes: TH3_RS17225

38. Cytidine-5'-monophosphate phosphohydrolase, EC 3.1.3.5, 3.1.3.91
   H2O + CMP -> Phosphate + Cytidine  (cytosol)
   Genes: TH3_RS09210

39. ITP:cytidine 5'-phosphotransferase, EC 2.7.1.48
   ITP + Cytidine <-> CMP + H+ + IDP  (cytosol)
   Genes: cmk

40. Cytidine aminohydrolase, EC 3.5.4.5
   H2O + H+ + Cytidine -> NH3 + Uridine  (cytosol)
   Genes: cdd

41. 2',3'-Cyclic UMP 3'-nucleotidohydrolase, EC 3.1.4.16
   H2O + 2',3'-Cyclic UMP -> H+ + 3'-UMP  (cytosol)
   Genes: TH3_RS17225

42. 5-Methylcytosine aminohydrolase, EC 3.5.4.1
   H2O + H+ + 5-Methylcytosine -> NH3 + Thymine  (cytosol)
   Genes: TH3_RS01960

43. P1,P4-bis(5'-uridyl)-tetraphosphate uridylohydrolase, EC 3.6.1.17
   H2O + UppppU -> UTP + H+ + UMP  (cytosol)
   Genes: TH3_RS20510

44. hydrogen-carbonate:L-glutamine amido-ligase (ADP-forming, carbamate-phosphorylating), EC 6.3.5.5
   H2O + 2 ATP + L-Glutamine + H2CO3 -> 2 ADP + Phosphate + L-Glutamate + 2 H+ + Carbamoylphosphate  (cytosol)
   Genes: carA and carB

45. Carbamoyl-phosphate:L-aspartate carbamoyltransferase, EC 2.1.3.2
   L-Aspartate + Carbamoylphosphate -> Phosphate + H+ + N-Carbamoyl-L-aspartate  (cytosol)
   Genes: TH3_RS09030

46. 5,6-Dihydrouracil amidohydrolase, EC 3.5.2.2
   H2O + Hydrouracil -> H+ + 3-Ureidopropanoate  (cytosol)
   Genes: hydA

47. N-Carbamoyl-beta-alanine amidohydrolase, EC 3.5.1.6
   H2O + 2 H+ + 3-Ureidopropanoate -> CO2 + NH3 + beta-Alanine  (cytosol)
   Genes: TH3_RS13655

48. 5,6-Dihydrothymine amidohydrolase, EC 3.5.2.2
   H2O + Dihydrothymine -> H+ + 3-Ureidoisobutyrate  (cytosol)
   Genes: hydA

49. 3-Ureidoisobutyrate amidohydrolase, EC 3.5.1.6
   H2O + 2 H+ + 3-Ureidoisobutyrate -> CO2 + NH3 + 3-Aminoisobutanoate  (cytosol)
   Genes: TH3_RS13655

Subsystem: Pyrimidine metabolism